Bradyrhizobium japonicum (jmcamza/biotech-strains-gems): Glycerophospholipid metabolism
Organism: Bradyrhizobium japonicum
159 reactions and 24 genes.
The model file names no subsystems; reactions are grouped by the subsystem or pathway that their identifiers have in BiGG, VMH, KEGG or MetaCyc, so a group may be only a fragment of its pathway.

- Dodecanoyl-ACP (n-C12:0ACP) + H+ + Phosphate -> Acyl carrier protein + Dodecanoly-phosphate (n-C12:0) in the cytosol. Acyl-(acyl carrier protein):phosphate acyltransferase (C12:0), encoded by WP_014494783.1 or (QIH94_RS25270 [WP_008130699_1] and WP_014494783.1).
- Dodecanoly-phosphate (n-C12:0) + Glycerol 3-phosphate -> 1-dodecanoyl-sn-glycerol 3-phosphate + H+ + Phosphate in the cytosol. Acyl-phosphate:glycerol-3-phosphate acyltransferase (C12:0), encoded by WP_014494714.1.
- 1-dodecanoyl-sn-glycerol 3-phosphate + Dodecanoyl-ACP (n-C12:0ACP) -> Acyl carrier protein + 1,2-didodecanoyl-sn-glycerol 3-phosphate in the cytosol. 1-tetradecanoyl-sn-glycerol 3-phosphate O-acyltransferase (n-C12:0) (EC 2.3.1.51), encoded by QIH94_RS04155 [WP_014491662_1].
- CTP + H+ + 1,2-didodecanoyl-sn-glycerol 3-phosphate -> CDP-1,2-didodecanoylglycerol + Diphosphate in the cytosol. CDP-diacylglycerol synthetase (n-C12:0) (EC 2.7.7.41), encoded by WP_043900402.1.
- CDP-1,2-didodecanoylglycerol + Glycerol 3-phosphate -> CMP + H+ + Phosphatidylglycerophosphate (didodecanoyl, n-C12:0) in the cytosol. Phosphatidylglycerol synthase (n-C12:0) (EC 2.7.8.5), encoded by pgsA [WP_014491974_1] or QIH94_RS25070 [WP_014495762_1].
- CDP-1,2-didodecanoylglycerol + L-Serine -> CMP + H+ + Phosphatidylserine (didodecanoyl, n-C12:0) in the cytosol. Phosphatidylserine syntase (n-C12:0) (EC 2.7.8.8), no gene assigned.
- H+ + Phosphatidylserine (didodecanoyl, n-C12:0) -> CO2 + Phosphatidylethanolamine (didodecanoyl, n-C12:0) in the cytosol. Phosphatidylserine decarboxylase (n-C12:0) (EC 4.1.1.65), encoded by WP_014492927.1.
- H2O + 1,2-didodecanoyl-sn-glycerol 3-phosphate -> 1,2-Diacyl-sn-glycerol (didodecanoyl, n-C12:0) + Phosphate in the cytosol. Phosphatidate phosphatase (n-C12:0), no gene assigned.
- 1,2-Diacyl-sn-glycerol (didodecanoyl, n-C12:0) + ATP -> ADP + H+ + 1,2-didodecanoyl-sn-glycerol 3-phosphate in the cytosol. Diacylglycerol kinase (n-C12:0), encoded by QIH94_RS27005 [WP_014496149_1].
- Dodecanoly-phosphate (n-C12:0) + H2O -> Dodecanoate (n-C12:0) + 2 H+ + Phosphate in the cytosol. Acylphosphatase (C12:0), encoded by QIH94_RS18100 [WP_014494616_1].
- 2-Acyl-sn-glycero-3-phosphoethanolamine (n-C12:0) + ATP + Dodecanoate (n-C12:0) -> AMP + Phosphatidylethanolamine (didodecanoyl, n-C12:0) + Diphosphate in the cytosol. 2-acyl-glycerophospho-ethanolamine acyltransferase (n-C12:0), encoded by WP_014497557.1.
- 2-Acyl-sn-glycero-3-phosphoglycerol (n-C12:0) + ATP + Dodecanoate (n-C12:0) -> AMP + Phosphatidylglycerol (didodecanoyl, n-C12:0) + Diphosphate in the cytosol. 2-acyl-glycerophospho-glycerol acyltransferase (n-C12:0), encoded by WP_014497557.1.
- H+ + Myristoyl-ACP (n-C14:0ACP) + Phosphate -> Acyl carrier protein + Tetradecanoyl-phosphate (n-C14:0) in the cytosol. Acyl-(acyl carrier protein):phosphate acyltransferase (C14:0), encoded by WP_014494783.1 or (QIH94_RS25270 [WP_008130699_1] and WP_014494783.1).
- Glycerol 3-phosphate + Tetradecanoyl-phosphate (n-C14:0) -> 1-tetradecanoyl-sn-glycerol 3-phosphate + H+ + Phosphate in the cytosol. Acyl-phosphate:glycerol-3-phosphate acyltransferase (C14:0), encoded by WP_014494714.1.
- 1-tetradecanoyl-sn-glycerol 3-phosphate + Myristoyl-ACP (n-C14:0ACP) -> Acyl carrier protein + 1,2-ditetradecanoyl-sn-glycerol 3-phosphate in the cytosol. 1-tetradecanoyl-sn-glycerol 3-phosphate O-acyltransferase (n-C14:0) (EC 2.3.1.51), encoded by QIH94_RS04155 [WP_014491662_1].
- CTP + H+ + 1,2-ditetradecanoyl-sn-glycerol 3-phosphate -> CDP-1,2-ditetradecanoylglycerol + Diphosphate in the cytosol. CDP-diacylglycerol synthetase (n-C14:0) (EC 2.7.7.41), no gene assigned.
- CDP-1,2-ditetradecanoylglycerol + Glycerol 3-phosphate -> CMP + H+ + Phosphatidylglycerophosphate (ditetradecanoyl, n-C14:0) in the cytosol. Phosphatidylglycerol synthase (n-C14:0), encoded by pgsA [WP_014491974_1] or QIH94_RS25070 [WP_014495762_1].
- CDP-1,2-ditetradecanoylglycerol + L-Serine -> CMP + H+ + Phosphatidylserine (ditetradecanoyl, n-C14:0) in the cytosol. Phosphatidylserine syntase (n-C14:0), no gene assigned.
- H+ + Phosphatidylserine (ditetradecanoyl, n-C14:0) -> CO2 + Phosphatidylethanolamine (ditetradecanoyl, n-C14:0) in the cytosol. Phosphatidylserine decarboxylase (n-C14:0), encoded by WP_014492927.1.
- H2O + 1,2-ditetradecanoyl-sn-glycerol 3-phosphate -> 1,2-Diacyl-sn-glycerol (ditetradecanoyl, n-C14:0) + Phosphate in the cytosol. Phosphatidate phosphatase (n-C14:0), no gene assigned.
- 1,2-Diacyl-sn-glycerol (ditetradecanoyl, n-C14:0) + ATP -> ADP + H+ + 1,2-ditetradecanoyl-sn-glycerol 3-phosphate in the cytosol. Diacylglycerol kinase (n-C14:0), encoded by QIH94_RS27005 [WP_014496149_1].
- H2O + Tetradecanoyl-phosphate (n-C14:0) -> 2 H+ + Phosphate + Tetradecanoate (n-C14:0) in the cytosol. Acylphosphatase (C14:0), encoded by QIH94_RS18100 [WP_014494616_1].
- 2-Acyl-sn-glycero-3-phosphoethanolamine (n-C14:0) + ATP + Tetradecanoate (n-C14:0) -> AMP + Phosphatidylethanolamine (ditetradecanoyl, n-C14:0) + Diphosphate in the cytosol. 2-acyl-glycerophospho-ethanolamine acyltransferase (n-C14:0), encoded by WP_014497557.1.
- 2-Acyl-sn-glycero-3-phosphoglycerol (n-C14:0) + ATP + Tetradecanoate (n-C14:0) -> AMP + Phosphatidylglycerol (ditetradecanoyl, n-C14:0) + Diphosphate in the cytosol. 2-acyl-glycerophospho-glycerol acyltransferase (n-C14:0), encoded by WP_014497557.1.
- H+ + Phosphate + Cis-tetradec-7-enoyl-[acyl-carrier protein] (n-C14:1) -> Acyl carrier protein + Tetradecanoyl-phosphate (n-C14:1) in the cytosol. Acyl-(acyl carrier protein):phosphate acyltransferase (C14:1), encoded by WP_014494783.1 or (QIH94_RS25270 [WP_008130699_1] and WP_014494783.1).
- Glycerol 3-phosphate + Tetradecanoyl-phosphate (n-C14:1) -> 1-tetradec-7-enoyl-sn-glycerol 3-phosphate + H+ + Phosphate in the cytosol. Acyl-phosphate:glycerol-3-phosphate acyltransferase (C14:1), encoded by WP_014494714.1.
- 1-tetradec-7-enoyl-sn-glycerol 3-phosphate + Cis-tetradec-7-enoyl-[acyl-carrier protein] (n-C14:1) -> Acyl carrier protein + 1,2-ditetradec-7-enoyl-sn-glycerol 3-phosphate in the cytosol. 1-tetradec-7-enoyl-sn-glycerol 3-phosphate O-acyltransferase (n-C14:1) (EC 2.3.1.51), encoded by QIH94_RS04155 [WP_014491662_1].
- CTP + H+ + 1,2-ditetradec-7-enoyl-sn-glycerol 3-phosphate -> CDP-1,2-ditetradec-7-enoylglycerol + Diphosphate in the cytosol. CDP-diacylglycerol synthetase (n-C14:1) (EC 2.7.7.41), no gene assigned.
- CDP-1,2-ditetradec-7-enoylglycerol + Glycerol 3-phosphate -> CMP + H+ + Phosphatidylglycerophosphate (ditetradec-7-enoyl, n-C14:1) in the cytosol. Phosphatidylglycerol synthase (n-C14:1), encoded by pgsA [WP_014491974_1] or QIH94_RS25070 [WP_014495762_1].
- CDP-1,2-ditetradec-7-enoylglycerol + L-Serine -> CMP + H+ + Phosphatidylserine (ditetradec-7-enoyl, n-C14:1) in the cytosol. Phosphatidylserine syntase (n-C14:1), no gene assigned.
- H+ + Phosphatidylserine (ditetradec-7-enoyl, n-C14:1) -> CO2 + Phosphatidylethanolamine (ditetradec-7-enoyl, n-C14:1) in the cytosol. Phosphatidylserine decarboxylase (n-C14:1), encoded by WP_014492927.1.
- H2O + 1,2-ditetradec-7-enoyl-sn-glycerol 3-phosphate -> 1,2-Diacyl-sn-glycerol (ditetradec-7-enoyl, n-C14:1) + Phosphate in the cytosol. Phosphatidate phosphatase (n-C14:1), no gene assigned.
- 1,2-Diacyl-sn-glycerol (ditetradec-7-enoyl, n-C14:1) + ATP -> ADP + H+ + 1,2-ditetradec-7-enoyl-sn-glycerol 3-phosphate in the cytosol. Diacylglycerol kinase (n-C14:1), encoded by QIH94_RS27005 [WP_014496149_1].
- H2O + Tetradecanoyl-phosphate (n-C14:1) -> 2 H+ + Phosphate + Tetradecenoate (n-C14:1) in the cytosol. Acylphosphatase (C14:1), encoded by QIH94_RS18100 [WP_014494616_1].
- 2-Acyl-sn-glycero-3-phosphoethanolamine (n-C14:1) + ATP + Tetradecenoate (n-C14:1) -> AMP + Phosphatidylethanolamine (ditetradec-7-enoyl, n-C14:1) + Diphosphate in the cytosol. 2-acyl-glycerophospho-ethanolamine acyltransferase (n-C14:1), encoded by WP_014497557.1.
- 2-Acyl-sn-glycero-3-phosphoglycerol (n-C14:1) + ATP + Tetradecenoate (n-C14:1) -> AMP + Phosphatidylglycerol (ditetradec-7-enoyl, n-C14:1) + Diphosphate in the cytosol. 2-acyl-glycerophospho-glycerol acyltransferase (n-C14:1), encoded by WP_014497557.1.
- H+ + Palmitoyl-ACP (n-C16:0ACP) + Phosphate -> Acyl carrier protein + Hexadecanoyl-phosphate (n-C16:0) in the cytosol. Acyl-(acyl carrier protein):phosphate acyltransferase (C16:0), encoded by WP_014494783.1 or (QIH94_RS25270 [WP_008130699_1] and WP_014494783.1).
- Glycerol 3-phosphate + Hexadecanoyl-phosphate (n-C16:0) -> 1-hexadecanoyl-sn-glycerol 3-phosphate + H+ + Phosphate in the cytosol. Acyl-phosphate:glycerol-3-phosphate acyltransferase (C16:0), encoded by WP_014494714.1.
- 1-hexadecanoyl-sn-glycerol 3-phosphate + Palmitoyl-ACP (n-C16:0ACP) -> Acyl carrier protein + 1,2-dihexadecanoyl-sn-glycerol 3-phosphate in the cytosol. 1-hexadecanoyl-sn-glycerol 3-phosphate O-acyltransferase (n-C16:0) (EC 2.3.1.51), encoded by QIH94_RS04155 [WP_014491662_1].
- CTP + H+ + 1,2-dihexadecanoyl-sn-glycerol 3-phosphate -> CDP-1,2-dihexadecanoylglycerol + Diphosphate in the cytosol. CDP-diacylglycerol synthetase (n-C16:0) (EC 2.7.7.41), encoded by WP_043900402.1.
- CDP-1,2-dihexadecanoylglycerol + Glycerol 3-phosphate -> CMP + H+ + Phosphatidylglycerophosphate (dihexadecanoyl, n-C16:0) in the cytosol. Phosphatidylglycerol synthase (n-C16:0) (EC 2.7.8.5), encoded by pgsA [WP_014491974_1] or QIH94_RS25070 [WP_014495762_1].
- CDP-1,2-dihexadecanoylglycerol + L-Serine -> CMP + H+ + Phosphatidylserine (dihexadecanoyl, n-C16:0) in the cytosol. Phosphatidylserine syntase (n-C16:0) (EC 2.7.8.8), encoded by WP_014496131.1.
- H+ + Phosphatidylserine (dihexadecanoyl, n-C16:0) -> CO2 + Phosphatidylethanolamine (dihexadecanoyl, n-C16:0) in the cytosol. Phosphatidylserine decarboxylase (n-C16:0) (EC 4.1.1.65), encoded by WP_014492927.1 or QIH94_RS26925 [WP_014496132_1].
- H2O + 1,2-dihexadecanoyl-sn-glycerol 3-phosphate -> 1,2-Diacyl-sn-glycerol (dihexadecanoyl, n-C16:0) + Phosphate in the cytosol. Phosphatidate phosphatase (n-C16:0) (EC 3.1.3.4), encoded by WP_028170638.1.
- 1,2-Diacyl-sn-glycerol (dihexadecanoyl, n-C16:0) + ATP -> ADP + H+ + 1,2-dihexadecanoyl-sn-glycerol 3-phosphate in the cytosol. Diacylglycerol kinase (n-C16:0) (EC 2.7.1.107), encoded by QIH94_RS27005 [WP_014496149_1].
- H2O + Hexadecanoyl-phosphate (n-C16:0) -> 2 H+ + Hexadecanoate (n-C16:0) + Phosphate in the cytosol. Acylphosphatase (C16:0), encoded by QIH94_RS18100 [WP_014494616_1].
- 2-Acyl-sn-glycero-3-phosphoethanolamine (n-C16:0) + ATP + Hexadecanoate (n-C16:0) -> AMP + Phosphatidylethanolamine (dihexadecanoyl, n-C16:0) + Diphosphate in the cytosol. 2-acyl-glycerophospho-ethanolamine acyltransferase (n-C16:0) (EC 2.3.1.40), encoded by WP_014497557.1.
- 2-Acyl-sn-glycero-3-phosphoglycerol (n-C16:0) + ATP + Hexadecanoate (n-C16:0) -> AMP + Phosphatidylglycerol (dihexadecanoyl, n-C16:0) + Diphosphate in the cytosol. 2-acyl-glycerophospho-glycerol acyltransferase (n-C16:0), encoded by WP_014497557.1.
- H+ + Cis-hexadec-9-enoyl-[acyl-carrier protein] (n-C16:1) + Phosphate -> Acyl carrier protein + Hexadecanoyl-phosphate (n-C16:1) in the cytosol. Acyl-(acyl carrier protein):phosphate acyltransferase (C16:1), encoded by WP_014494783.1 or (QIH94_RS25270 [WP_008130699_1] and WP_014494783.1).
- Glycerol 3-phosphate + Hexadecanoyl-phosphate (n-C16:1) -> 1-hexadec-9-enoyl-sn-glycerol 3-phosphate + H+ + Phosphate in the cytosol. Acyl-phosphate:glycerol-3-phosphate acyltransferase (C16:1), encoded by WP_014494714.1.
- 1-hexadec-9-enoyl-sn-glycerol 3-phosphate + Cis-hexadec-9-enoyl-[acyl-carrier protein] (n-C16:1) -> Acyl carrier protein + 1,2-dihexadec-9-enoyl-sn-glycerol 3-phosphate in the cytosol. 1-hexadec-7-enoyl-sn-glycerol 3-phosphate O-acyltransferase (n-C16:1) (EC 2.3.1.51), encoded by QIH94_RS04155 [WP_014491662_1].
- CTP + H+ + 1,2-dihexadec-9-enoyl-sn-glycerol 3-phosphate -> CDP-1,2-dihexadec-9-enoylglycerol + Diphosphate in the cytosol. CDP-diacylglycerol synthetase (n-C16:1) (EC 2.7.7.41), encoded by WP_043900402.1.
- CDP-1,2-dihexadec-9-enoylglycerol + Glycerol 3-phosphate -> CMP + H+ + Phosphatidylglycerophosphate (dihexadec-9-enoyl, n-C16:1) in the cytosol. Phosphatidylglycerol synthase (n-C16:1) (EC 2.7.8.5), encoded by pgsA [WP_014491974_1] or QIH94_RS25070 [WP_014495762_1].
- CDP-1,2-dihexadec-9-enoylglycerol + L-Serine -> CMP + H+ + Phosphatidylserine (dihexadec-9-enoyl, n-C16:1) in the cytosol. Phosphatidylserine syntase (n-C16:1) (EC 2.7.8.8), no gene assigned.
- H+ + Phosphatidylserine (dihexadec-9-enoyl, n-C16:1) -> CO2 + Phosphatidylethanolamine (dihexadec-9enoyl, n-C16:1) in the cytosol. Phosphatidylserine decarboxylase (n-C16:1) (EC 4.1.1.65), encoded by WP_014492927.1.
- H2O + 1,2-dihexadec-9-enoyl-sn-glycerol 3-phosphate -> 1,2-Diacyl-sn-glycerol (dihexadec-9-enoyl, n-C16:1) + Phosphate in the cytosol. Phosphatidate phosphatase (n-C16:1), no gene assigned.
- 1,2-Diacyl-sn-glycerol (dihexadec-9-enoyl, n-C16:1) + ATP -> ADP + H+ + 1,2-dihexadec-9-enoyl-sn-glycerol 3-phosphate in the cytosol. Diacylglycerol kinase (n-C16:1), encoded by QIH94_RS27005 [WP_014496149_1].
- H2O + Hexadecanoyl-phosphate (n-C16:1) -> 2 H+ + Hexadecenoate (n-C16:1) + Phosphate in the cytosol. Acylphosphatase (C16:1), encoded by QIH94_RS18100 [WP_014494616_1].
- 2-Acyl-sn-glycero-3-phosphoethanolamine (n-C16:1) + ATP + Hexadecenoate (n-C16:1) -> AMP + Phosphatidylethanolamine (dihexadec-9enoyl, n-C16:1) + Diphosphate in the cytosol. 2-acyl-glycerophospho-ethanolamine acyltransferase (n-C16:1), encoded by WP_014497557.1.
- 2-Acyl-sn-glycero-3-phosphoglycerol (n-C16:1) + ATP + Hexadecenoate (n-C16:1) -> AMP + Phosphatidylglycerol (dihexadec-9-enoyl, n-C16:1) + Diphosphate in the cytosol. 2-acyl-glycerophospho-glycerol acyltransferase (n-C16:1), encoded by WP_014497557.1.
- H+ + Octadecanoyl-ACP (n-C18:0ACP) + Phosphate -> Acyl carrier protein + Octadecanoyl-phosphate (n-C18:0) in the cytosol. Acyl-(acyl carrier protein):phosphate acyltransferase (C18:0), encoded by WP_014494783.1 or (QIH94_RS25270 [WP_008130699_1] and WP_014494783.1).
- Glycerol 3-phosphate + Octadecanoyl-phosphate (n-C18:0) -> 1-octadecanoyl-sn-glycerol 3-phosphate + H+ + Phosphate in the cytosol. Acyl-phosphate:glycerol-3-phosphate acyltransferase (C18:0), encoded by WP_014494714.1.
- 1-octadecanoyl-sn-glycerol 3-phosphate + Octadecanoyl-ACP (n-C18:0ACP) -> Acyl carrier protein + 1,2-dioctadecanoyl-sn-glycerol 3-phosphate in the cytosol. 1-octadecanoyl-sn-glycerol 3-phosphate O-acyltransferase (n-C18:0) (EC 2.3.1.51), encoded by QIH94_RS04155 [WP_014491662_1].
- CTP + H+ + 1,2-dioctadecanoyl-sn-glycerol 3-phosphate -> CDP-1,2-dioctadecanoylglycerol + Diphosphate in the cytosol. CDP-diacylglycerol synthetase (n-C18:0) (EC 2.7.7.41), encoded by WP_043900402.1.
- CDP-1,2-dioctadecanoylglycerol + Glycerol 3-phosphate -> CMP + H+ + Phosphatidylglycerophosphate (dioctadecanoyl, n-C18:0) in the cytosol. Phosphatidylglycerol synthase (n-C18:0) (EC 2.7.8.5), encoded by pgsA [WP_014491974_1] or QIH94_RS25070 [WP_014495762_1].
- CDP-1,2-dioctadecanoylglycerol + L-Serine -> CMP + H+ + Phosphatidylserine (dioctadecanoyl, n-C18:0) in the cytosol. Phosphatidylserine syntase (n-C18:0) (EC 2.7.8.8), encoded by WP_014496131.1.
- H+ + Phosphatidylserine (dioctadecanoyl, n-C18:0) -> CO2 + Phosphatidylethanolamine (dioctadecanoyl, n-C18:0) in the cytosol. Phosphatidylserine decarboxylase (n-C18:0) (EC 4.1.1.65), encoded by WP_014492927.1 or QIH94_RS26925 [WP_014496132_1].
- H2O + 1,2-dioctadecanoyl-sn-glycerol 3-phosphate -> 1,2-Diacyl-sn-glycerol (dioctadecanoyl, n-C18:0) + Phosphate in the cytosol. Phosphatidate phosphatase (n-C18:0), no gene assigned.
- 1,2-Diacyl-sn-glycerol (dioctadecanoyl, n-C18:0) + ATP -> ADP + H+ + 1,2-dioctadecanoyl-sn-glycerol 3-phosphate in the cytosol. Diacylglycerol kinase (n-C18:0), encoded by QIH94_RS27005 [WP_014496149_1].
- H2O + Octadecanoyl-phosphate (n-C18:0) -> 2 H+ + Octadecanoate (n-C18:0) + Phosphate in the cytosol. Acylphosphatase (C18:0), encoded by QIH94_RS18100 [WP_014494616_1].
- 2-Acyl-sn-glycero-3-phosphoethanolamine (n-C18:0) + ATP + Octadecanoate (n-C18:0) -> AMP + Phosphatidylethanolamine (dioctadecanoyl, n-C18:0) + Diphosphate in the cytosol. 2-acyl-glycerophospho-ethanolamine acyltransferase (n-C18:0) (EC 2.3.1.40), encoded by WP_014497557.1.
- 2-Acyl-sn-glycero-3-phosphoglycerol (n-C18:0) + ATP + Octadecanoate (n-C18:0) -> AMP + Phosphatidylglycerol (dioctadecanoyl, n-C18:0) + Diphosphate in the cytosol. 2-acyl-glycerophospho-glycerol acyltransferase (n-C18:0), encoded by WP_014497557.1.
- H+ + Cis-octadec-11-enoyl-[acyl-carrier protein] (n-C18:1) + Phosphate -> Acyl carrier protein + Octadecanoyl-phosphate (n-C18:1) in the cytosol. Acyl-(acyl carrier protein):phosphate acyltransferase (C18:1), encoded by WP_014494783.1 or (QIH94_RS25270 [WP_008130699_1] and WP_014494783.1).
- Glycerol 3-phosphate + Octadecanoyl-phosphate (n-C18:1) -> 1-octadec-11-enoyl-sn-glycerol 3-phosphate + H+ + Phosphate in the cytosol. Acyl-phosphate:glycerol-3-phosphate acyltransferase (C18:1), encoded by WP_014494714.1.
- 1-octadec-11-enoyl-sn-glycerol 3-phosphate + Cis-octadec-11-enoyl-[acyl-carrier protein] (n-C18:1) -> Acyl carrier protein + 1,2-dioctadec-11-enoyl-sn-glycerol 3-phosphate in the cytosol. 1-octadec-7-enoyl-sn-glycerol 3-phosphate O-acyltransferase (n-C18:1) (EC 2.3.1.51), encoded by QIH94_RS04155 [WP_014491662_1].
- CTP + H+ + 1,2-dioctadec-11-enoyl-sn-glycerol 3-phosphate -> CDP-1,2-dioctadec-11-enoylglycerol + Diphosphate in the cytosol. CDP-diacylglycerol synthetase (n-C18:1) (EC 2.7.7.41), encoded by WP_043900402.1.
- CDP-1,2-dioctadec-11-enoylglycerol + Glycerol 3-phosphate -> CMP + H+ + Phosphatidylglycerophosphate (dioctadec-11-enoyl, n-C18:1) in the cytosol. Phosphatidylglycerol synthase (n-C18:1) (EC 2.7.8.5), encoded by pgsA [WP_014491974_1] or QIH94_RS25070 [WP_014495762_1].
- CDP-1,2-dioctadec-11-enoylglycerol + L-Serine -> CMP + H+ + Phosphatidylserine (dioctadec-11-enoyl, n-C18:1) in the cytosol. Phosphatidylserine syntase (n-C18:1) (EC 2.7.8.8), no gene assigned.
- H+ + Phosphatidylserine (dioctadec-11-enoyl, n-C18:1) -> CO2 + Phosphatidylethanolamine (dioctadec-11-enoyl, n-C18:1) in the cytosol. Phosphatidylserine decarboxylase (n-C18:1) (EC 4.1.1.65), encoded by WP_014492927.1.
- H2O + 1,2-dioctadec-11-enoyl-sn-glycerol 3-phosphate -> 1,2-Diacyl-sn-glycerol (dioctadec-11-enoyl, n-C18:1) + Phosphate in the cytosol. Phosphatidate phosphatase (n-C18:1), no gene assigned.
- 1,2-Diacyl-sn-glycerol (dioctadec-11-enoyl, n-C18:1) + ATP -> ADP + H+ + 1,2-dioctadec-11-enoyl-sn-glycerol 3-phosphate in the cytosol. Diacylglycerol kinase (n-C18:1), encoded by QIH94_RS27005 [WP_014496149_1].
- H2O + Octadecanoyl-phosphate (n-C18:1) -> 2 H+ + Octadecenoate (n-C18:1) + Phosphate in the cytosol. Acylphosphatase (C18:1), encoded by QIH94_RS18100 [WP_014494616_1].
- 2-Acyl-sn-glycero-3-phosphoethanolamine (n-C18:1) + ATP + Octadecenoate (n-C18:1) -> AMP + Phosphatidylethanolamine (dioctadec-11-enoyl, n-C18:1) + Diphosphate in the cytosol. 2-acyl-glycerophospho-ethanolamine acyltransferase (n-C18:1), encoded by WP_014497557.1.
- 2-Acyl-sn-glycero-3-phosphoglycerol (n-C18:1) + ATP + Octadecenoate (n-C18:1) -> AMP + Phosphatidylglycerol (dioctadec-11-enoyl, n-C18:1) + Diphosphate in the cytosol. 2-acyl-glycerophospho-glycerol acyltransferase (n-C18:1), encoded by WP_014497557.1.
- Sn-Glycero-3-phosphocholine + H2O -> Choline + Glycerol 3-phosphate + H+ in the cytosol. Glycerophosphodiester phosphodiesterase (Glycerophosphocholine) (EC 3.1.4.46), encoded by WP_014492977.1 or WP_028169891.1.
- Glycerol 3-phosphate + Palmitoyl-ACP (n-C16:0ACP) -> 1-hexadecanoyl-sn-glycerol 3-phosphate + Acyl carrier protein in the cytosol. Glycerol-3-phosphate acyltransferase (C16:0) (EC 2.3.1.15), encoded by WP_014493380.1.
- Glycerol 3-phosphate + Cis-hexadec-9-enoyl-[acyl-carrier protein] (n-C16:1) -> 1-hexadec-9-enoyl-sn-glycerol 3-phosphate + Acyl carrier protein in the cytosol. Glycerol-3-phosphate acyltransferase (C16:1) (EC 2.3.1.15), encoded by WP_014493380.1.
- Glycerol 3-phosphate + Octadecanoyl-ACP (n-C18:0ACP) -> 1-octadecanoyl-sn-glycerol 3-phosphate + Acyl carrier protein in the cytosol. Glycerol-3-phosphate acyltransferase (C18:0) (EC 2.3.1.15), encoded by WP_014493380.1.
- Glycerol 3-phosphate + Cis-octadec-11-enoyl-[acyl-carrier protein] (n-C18:1) -> 1-octadec-11-enoyl-sn-glycerol 3-phosphate + Acyl carrier protein in the cytosol. Glycerol-3-phosphate acyltransferase (C18:1) (EC 2.3.1.15), encoded by WP_014493380.1.
- Glycerol 3-phosphate + NAD+ <-> Dihydroxyacetone phosphate + H+ + NADH in the cytosol. Glycerol-3-phosphate dehydrogenase (NAD) (EC 1.1.1.94), encoded by WP_014490734.1 or WP_014492451.1.
- Glycerophosphoserine + H2O -> Glycerol 3-phosphate + H+ + L-Serine in the cytosol. Glycerophosphodiester phosphodiesterase (Glycerophosphoserine) (EC 3.1.4.46), encoded by WP_028169891.1.
- Sn-Glycero-3-phospho-1-inositol + H2O -> Glycerol 3-phosphate + H+ + Myo-Inositol in the cytosol. Glycerophosphodiester phosphodiesterase (Glycerophosphoinositol) (EC 3.1.4.44), encoded by WP_028169891.1.
- 2-Acyl-sn-glycero-3-phosphoethanolamine (n-C12:0) + H2O -> Dodecanoate (n-C12:0) + Sn-Glycero-3-phosphoethanolamine + H+ in the cytosol. Lysophospholipase L2 (2-acylglycerophosphoethanolamine, n-C12:0), encoded by WP_014491799.1.
- Sn-Glycero-3-phosphoethanolamine + H2O -> Ethanolamine + Glycerol 3-phosphate + H+ in the cytosol. Glycerophosphodiester phosphodiesterase (Glycerophosphoethanolamine) (EC 3.1.4.46), encoded by WP_014492977.1 or WP_014495011.1 or WP_028169891.1.
- 2-Acyl-sn-glycero-3-phosphoethanolamine (n-C14:0) + H2O -> Sn-Glycero-3-phosphoethanolamine + H+ + Tetradecanoate (n-C14:0) in the cytosol. Lysophospholipase L2 (2-acylglycerophosphoethanolamine, n-C14:0), encoded by WP_014491799.1.
- 2-Acyl-sn-glycero-3-phosphoethanolamine (n-C14:1) + H2O -> Sn-Glycero-3-phosphoethanolamine + H+ + Tetradecenoate (n-C14:1) in the cytosol. Lysophospholipase L2 (2-acylglycerophosphoethanolamine, n-C14:1), encoded by WP_014491799.1.
- 2-Acyl-sn-glycero-3-phosphoethanolamine (n-C16:0) + H2O -> Sn-Glycero-3-phosphoethanolamine + H+ + Hexadecanoate (n-C16:0) in the cytosol. Lysophospholipase L2 (2-acylglycerophosphoethanolamine, n-C16:0) (EC 3.1.1.5), encoded by WP_014491799.1 or WP_014492437.1.
- 2-Acyl-sn-glycero-3-phosphoethanolamine (n-C16:1) + H2O -> Sn-Glycero-3-phosphoethanolamine + H+ + Hexadecenoate (n-C16:1) in the cytosol. Lysophospholipase L2 (2-acylglycerophosphoethanolamine, n-C16:1), encoded by WP_014491799.1.
- 2-Acyl-sn-glycero-3-phosphoethanolamine (n-C18:0) + H2O -> Sn-Glycero-3-phosphoethanolamine + H+ + Octadecanoate (n-C18:0) in the cytosol. Lysophospholipase L2 (2-acylglycerophosphoethanolamine, n-C18:0) (EC 3.1.1.5), encoded by WP_014491799.1 or WP_014492437.1.
- 2-Acyl-sn-glycero-3-phosphoethanolamine (n-C18:1) + H2O -> Sn-Glycero-3-phosphoethanolamine + H+ + Octadecenoate (n-C18:1) in the cytosol. Lysophospholipase L2 (2-acylglycerophosphoethanolamine, n-C18:1), encoded by WP_014491799.1.
- 2-Acyl-sn-glycero-3-phosphoglycerol (n-C12:0) + H2O -> Dodecanoate (n-C12:0) + Glycerophosphoglycerol + H+ in the cytosol. Lysophospholipase L2 (2-acylglycerophosphoglycerol, n-C12:0), encoded by WP_014491799.1.
- Glycerophosphoglycerol + H2O -> Glycerol + Glycerol 3-phosphate + H+ in the cytosol. Glycerophosphodiester phosphodiesterase (Glycerophosphoglycerol) (EC 3.1.4.46), encoded by WP_014492977.1 or WP_028169891.1.
- 2-Acyl-sn-glycero-3-phosphoglycerol (n-C14:0) + H2O -> Glycerophosphoglycerol + H+ + Tetradecanoate (n-C14:0) in the cytosol. Lysophospholipase L2 (2-acylglycerophosphoglycerol, n-C14:0), encoded by WP_014491799.1.
- 2-Acyl-sn-glycero-3-phosphoglycerol (n-C14:1) + H2O -> Glycerophosphoglycerol + H+ + Tetradecenoate (n-C14:1) in the cytosol. Lysophospholipase L2 (2-acylglycerophosphoglycerol, n-C14:1), encoded by WP_014491799.1.
- 2-Acyl-sn-glycero-3-phosphoglycerol (n-C16:0) + H2O -> Glycerophosphoglycerol + H+ + Hexadecanoate (n-C16:0) in the cytosol. Lysophospholipase L2 (2-acylglycerophosphoglycerol, n-C16:0), encoded by WP_014491799.1.
- 2-Acyl-sn-glycero-3-phosphoglycerol (n-C16:1) + H2O -> Glycerophosphoglycerol + H+ + Hexadecenoate (n-C16:1) in the cytosol. Lysophospholipase L2 (2-acylglycerophosphoglycerol, n-C16:1), encoded by WP_014491799.1.
- 2-Acyl-sn-glycero-3-phosphoglycerol (n-C18:0) + H2O -> Glycerophosphoglycerol + H+ + Octadecanoate (n-C18:0) in the cytosol. Lysophospholipase L2 (2-acylglycerophosphoglycerol, n-C18:0), encoded by WP_014491799.1.
- 2-Acyl-sn-glycero-3-phosphoglycerol (n-C18:1) + H2O -> Glycerophosphoglycerol + H+ + Octadecenoate (n-C18:1) in the cytosol. Lysophospholipase L2 (2-acylglycerophosphoglycerol, n-C18:1), encoded by WP_014491799.1.
- H2O + Phosphatidylglycerophosphate (didodecanoyl, n-C12:0) -> Phosphatidylglycerol (didodecanoyl, n-C12:0) + Phosphate in the periplasm. Phosphatidylglycerol phosphate phosphatase (periplasm, n-C14:0) (EC 3.1.3.27), no gene assigned.
- 2 Phosphatidylglycerol (didodecanoyl, n-C12:0) <-> Cardiolipin (tetradodecanoyl, n-C12:0) + Glycerol in the periplasm. Cardiolipin synthase (periplasmic, n-C12:0), encoded by WP_014495694.1.
- Cardiolipin (tetradodecanoyl, n-C12:0) + H2O -> H+ + 1,2-didodecanoyl-sn-glycerol 3-phosphate + Phosphatidylglycerol (didodecanoyl, n-C12:0) in the periplasm. Cardiolipin hydrolase (periplasm, n-C12:0), no gene assigned.
- H2O + 1,2-didodecanoyl-sn-glycerol 3-phosphate -> 1-dodecanoyl-sn-glycerol 3-phosphate + Dodecanoate (n-C12:0) + H+ in the periplasm. Phospholipase A2 (phosphatidate, n-C12:0) (periplasm) (EC 3.1.1.4), no gene assigned.
- 1-dodecanoyl-sn-glycerol 3-phosphate + H2O -> Dodecanoate (n-C12:0) + Glycerol 3-phosphate + H+ in the periplasm. Lysophospholipase L1 (2-acylglycerophosphotidate, n-C12:0) (periplasm) (EC 3.1.1.5), encoded by WP_028169673.1.
- H2O + Phosphatidylglycerol (didodecanoyl, n-C12:0) -> 2-Acyl-sn-glycero-3-phosphoglycerol (n-C12:0) + Dodecanoate (n-C12:0) + H+ in the periplasm. Phospholipase A1 (phosphatidylglycerol, n-C12:0) (periplasm), no gene assigned.
- H2O + Phosphatidylglycerol (didodecanoyl, n-C12:0) -> 1-Acyl-sn-glycero-3-phosphoglycerol (n-C12:0) + Dodecanoate (n-C12:0) + H+ in the periplasm. Phospholipase A2 (phosphatidylglycerol, n-C12:0) (periplasm), no gene assigned.
- 1-Acyl-sn-glycero-3-phosphoglycerol (n-C12:0) + H2O -> Dodecanoate (n-C12:0) + Glycerophosphoglycerol + H+ in the periplasm. Lysophospholipase L1 (2-acylglycerophosphoglycerol, n-C12:0) (periplasm), encoded by WP_028169673.1.
- 2 Phosphatidylglycerol (ditetradecanoyl, n-C14:0) <-> Cardiolipin (tetratetradecanoyl, n-C14:0) + Glycerol in the periplasm. Cardiolipin synthase (periplasmic, n-C14:0), encoded by WP_014495694.1.
- Cardiolipin (tetratetradecanoyl, n-C14:0) + H2O -> H+ + 1,2-ditetradecanoyl-sn-glycerol 3-phosphate + Phosphatidylglycerol (ditetradecanoyl, n-C14:0) in the periplasm. Cardiolipin hydrolase (periplasm, n-C14:0), no gene assigned.
- H2O + 1,2-ditetradecanoyl-sn-glycerol 3-phosphate -> 1-tetradecanoyl-sn-glycerol 3-phosphate + H+ + Tetradecanoate (n-C14:0) in the periplasm. Phospholipase A2 (phosphatidate, n-C14:0) (periplasm) (EC 3.1.1.4), no gene assigned.
- 1-tetradecanoyl-sn-glycerol 3-phosphate + H2O -> Glycerol 3-phosphate + H+ + Tetradecanoate (n-C14:0) in the periplasm. Lysophospholipase L1 (2-acylglycerophosphotidate, n-C14:0) (periplasm) (EC 3.1.1.5), encoded by WP_028169673.1.
- H2O + Phosphatidylglycerol (ditetradecanoyl, n-C14:0) -> 2-Acyl-sn-glycero-3-phosphoglycerol (n-C14:0) + H+ + Tetradecanoate (n-C14:0) in the periplasm. Phospholipase A1 (phosphatidylglycerol, n-C14:0) (periplasm), no gene assigned.
- 2 Phosphatidylglycerol (ditetradec-7-enoyl, n-C14:1) <-> Cardiolipin (tetratetradec-7-enoyl, n-C14:1) + Glycerol in the periplasm. Cardiolipin synthase (periplasmic, n-C14:1), encoded by WP_014495694.1.
- Cardiolipin (tetratetradec-7-enoyl, n-C14:1) + H2O -> H+ + 1,2-ditetradec-7-enoyl-sn-glycerol 3-phosphate + Phosphatidylglycerol (ditetradec-7-enoyl, n-C14:1) in the periplasm. Cardiolipin hydrolase (periplasm, n-C14:1), no gene assigned.
- H2O + 1,2-ditetradec-7-enoyl-sn-glycerol 3-phosphate -> 1-tetradec-7-enoyl-sn-glycerol 3-phosphate + H+ + Tetradecenoate (n-C14:1) in the periplasm. Phospholipase A2 (phosphatidate, n-C14:1) (periplasm) (EC 3.1.1.4), no gene assigned.
- 1-tetradec-7-enoyl-sn-glycerol 3-phosphate + H2O -> Glycerol 3-phosphate + H+ + Tetradecenoate (n-C14:1) in the periplasm. Lysophospholipase L1 (2-acylglycerophosphotidate, n-C14:1) (periplasm) (EC 3.1.1.5), encoded by WP_028169673.1.
- H2O + Phosphatidylglycerol (ditetradec-7-enoyl, n-C14:1) -> 2-Acyl-sn-glycero-3-phosphoglycerol (n-C14:1) + H+ + Tetradecenoate (n-C14:1) in the periplasm. Phospholipase A1 (phosphatidylglycerol, n-C14:1) (periplasm), no gene assigned.
- 2 Phosphatidylglycerol (dihexadecanoyl, n-C16:0) <-> Cardiolipin (tetrahexadecanoyl, n-C16:0) + Glycerol in the periplasm. Cardiolipin synthase (periplasmic, n-C16:0), encoded by WP_014495694.1.
- Cardiolipin (tetrahexadecanoyl, n-C16:0) + H2O -> H+ + 1,2-dihexadecanoyl-sn-glycerol 3-phosphate + Phosphatidylglycerol (dihexadecanoyl, n-C16:0) in the periplasm. Cardiolipin hydrolase (periplasm, n-C16:0), no gene assigned.
- H2O + 1,2-dihexadecanoyl-sn-glycerol 3-phosphate -> 1-hexadecanoyl-sn-glycerol 3-phosphate + H+ + Hexadecanoate (n-C16:0) in the periplasm. Phospholipase A2 (phosphatidate, n-C16:0) (periplasm) (EC 3.1.1.4), no gene assigned.
- 1-hexadecanoyl-sn-glycerol 3-phosphate + H2O -> Glycerol 3-phosphate + H+ + Hexadecanoate (n-C16:0) in the periplasm. Lysophospholipase L1 (2-acylglycerophosphotidate, n-C16:0) (periplasm) (EC 3.1.1.5), encoded by WP_028169673.1.
- H2O + Phosphatidylglycerol (dihexadecanoyl, n-C16:0) -> 2-Acyl-sn-glycero-3-phosphoglycerol (n-C16:0) + H+ + Hexadecanoate (n-C16:0) in the periplasm. Phospholipase A1 (phosphatidylglycerol, n-C16:0) (periplasm), no gene assigned.
- 2 Phosphatidylglycerol (dihexadec-9-enoyl, n-C16:1) <-> Cardiolipin (tetrahexadec-9-enoyl, n-C16:1) + Glycerol in the periplasm. Cardiolipin synthase (periplasmic, n-C16:1), encoded by WP_014495694.1.
- Cardiolipin (tetrahexadec-9-enoyl, n-C16:1) + H2O -> H+ + 1,2-dihexadec-9-enoyl-sn-glycerol 3-phosphate + Phosphatidylglycerol (dihexadec-9-enoyl, n-C16:1) in the periplasm. Cardiolipin hydrolase (periplasm, n-C16:1), no gene assigned.
- H2O + 1,2-dihexadec-9-enoyl-sn-glycerol 3-phosphate -> 1-hexadec-9-enoyl-sn-glycerol 3-phosphate + H+ + Hexadecenoate (n-C16:1) in the periplasm. Phospholipase A2 (phosphatidate, n-C16:1) (periplasm), no gene assigned.
- 1-hexadec-9-enoyl-sn-glycerol 3-phosphate + H2O -> Glycerol 3-phosphate + H+ + Hexadecenoate (n-C16:1) in the periplasm. Lysophospholipase L1 (2-acylglycerophosphotidate, n-C16:1) (periplasm), encoded by WP_028169673.1.
- H2O + Phosphatidylglycerol (dihexadec-9-enoyl, n-C16:1) -> 2-Acyl-sn-glycero-3-phosphoglycerol (n-C16:1) + H+ + Hexadecenoate (n-C16:1) in the periplasm. Phospholipase A1 (phosphatidylglycerol, n-C16:1) (periplasm), no gene assigned.
- 2 Phosphatidylglycerol (dioctadecanoyl, n-C18:0) <-> Cardiolipin (tetraoctadecanoyl, n-C18:0) + Glycerol in the periplasm. Cardiolipin synthase (periplasmic, n-C18:0), encoded by WP_014495694.1.
- Cardiolipin (tetraoctadecanoyl, n-C18:0) + H2O -> H+ + 1,2-dioctadecanoyl-sn-glycerol 3-phosphate + Phosphatidylglycerol (dioctadecanoyl, n-C18:0) in the periplasm. Cardiolipin hydrolase (periplasm, n-C18:0), no gene assigned.
- H2O + 1,2-dioctadecanoyl-sn-glycerol 3-phosphate -> 1-octadecanoyl-sn-glycerol 3-phosphate + H+ + Octadecanoate (n-C18:0) in the periplasm. Phospholipase A2 (phosphatidate, n-C18:0) (periplasm) (EC 3.1.1.4), no gene assigned.
- 1-octadecanoyl-sn-glycerol 3-phosphate + H2O -> Glycerol 3-phosphate + H+ + Octadecanoate (n-C18:0) in the periplasm. Lysophospholipase L1 (2-acylglycerophosphotidate, n-C18:0) (periplasm) (EC 3.1.1.5), encoded by WP_028169673.1.
- H2O + Phosphatidylglycerol (dioctadecanoyl, n-C18:0) -> 2-Acyl-sn-glycero-3-phosphoglycerol (n-C18:0) + H+ + Octadecanoate (n-C18:0) in the periplasm. Phospholipase A1 (phosphatidylglycerol, n-C18:0) (periplasm), no gene assigned.
- 2 Phosphatidylglycerol (dioctadec-11-enoyl, n-C18:1) <-> Cardiolipin (tetraoctadec-11-enoyl, n-C18:1) + Glycerol in the periplasm. Cardiolipin synthase (periplasmic, n-C18:1), encoded by WP_014495694.1.
- Cardiolipin (tetraoctadec-11-enoyl, n-C18:1) + H2O -> H+ + 1,2-dioctadec-11-enoyl-sn-glycerol 3-phosphate + Phosphatidylglycerol (dioctadec-11-enoyl, n-C18:1) in the periplasm. Cardiolipin hydrolase (periplasm, n-C18:1), no gene assigned.
- H2O + 1,2-dioctadec-11-enoyl-sn-glycerol 3-phosphate -> 1-octadec-11-enoyl-sn-glycerol 3-phosphate + H+ + Octadecenoate (n-C18:1) in the periplasm. Phospholipase A2 (phosphatidate, n-C18:1) (periplasm), no gene assigned.
- 1-octadec-11-enoyl-sn-glycerol 3-phosphate + H2O -> Glycerol 3-phosphate + H+ + Octadecenoate (n-C18:1) in the periplasm. Lysophospholipase L1 (2-acylglycerophosphotidate, n-C18:1) (periplasm), encoded by WP_028169673.1.
- H2O + Phosphatidylglycerol (dioctadec-11-enoyl, n-C18:1) -> 2-Acyl-sn-glycero-3-phosphoglycerol (n-C18:1) + H+ + Octadecenoate (n-C18:1) in the periplasm. Phospholipase A1 (phosphatidylglycerol, n-C18:1) (periplasm), no gene assigned.
- H2O + Phosphatidylglycerophosphate (ditetradecanoyl, n-C14:0) -> Phosphatidylglycerol (ditetradecanoyl, n-C14:0) + Phosphate in the periplasm. Phosphatidylglycerol phosphate phosphatase (periplasm, n-C14:0), no gene assigned.
- H2O + Phosphatidylglycerophosphate (ditetradec-7-enoyl, n-C14:1) -> Phosphatidylglycerol (ditetradec-7-enoyl, n-C14:1) + Phosphate in the periplasm. Phosphatidylglycerol phosphate phosphatase (periplasm, n-C14:1), no gene assigned.
- H2O + Phosphatidylglycerophosphate (dihexadecanoyl, n-C16:0) -> Phosphatidylglycerol (dihexadecanoyl, n-C16:0) + Phosphate in the periplasm. Phosphatidylglycerol phosphate phosphatase (periplasm, n-C16:0) (EC 3.1.3.27), no gene assigned.
- H2O + Phosphatidylglycerophosphate (dihexadec-9-enoyl, n-C16:1) -> Phosphatidylglycerol (dihexadec-9-enoyl, n-C16:1) + Phosphate in the periplasm. Phosphatidylglycerol phosphate phosphatase (periplasm, n-C16:1) (EC 3.1.3.27), no gene assigned.
- H2O + Phosphatidylglycerophosphate (dioctadecanoyl, n-C18:0) -> Phosphatidylglycerol (dioctadecanoyl, n-C18:0) + Phosphate in the periplasm. Phosphatidylglycerol phosphate phosphatase (periplasm, n-C18:0) (EC 3.1.3.27), no gene assigned.
- H2O + Phosphatidylglycerophosphate (dioctadec-11-enoyl, n-C18:1) -> Phosphatidylglycerol (dioctadec-11-enoyl, n-C18:1) + Phosphate in the periplasm. Phosphatidylglycerol phosphate phosphatase (periplasm, n-C18:1) (EC 3.1.3.27), no gene assigned.
- H2O + Phosphatidylethanolamine (didodecanoyl, n-C12:0) -> 2-Acyl-sn-glycero-3-phosphoethanolamine (n-C12:0) + Dodecanoate (n-C12:0) + H+ in the periplasm. Phospholipase A1 (phosphatidylethanolamine, n-C12:0) (periplasm), no gene assigned.
- H2O + Phosphatidylethanolamine (ditetradecanoyl, n-C14:0) -> 2-Acyl-sn-glycero-3-phosphoethanolamine (n-C14:0) + H+ + Tetradecanoate (n-C14:0) in the periplasm. Phospholipase A1 (phosphatidylethanolamine, n-C14:0) (periplasm), no gene assigned.
- H2O + Phosphatidylethanolamine (ditetradec-7-enoyl, n-C14:1) -> 2-Acyl-sn-glycero-3-phosphoethanolamine (n-C14:1) + H+ + Tetradecenoate (n-C14:1) in the periplasm. Phospholipase A1 (phosphatidylethanolamine, n-C14:1) (periplasm), no gene assigned.
- H2O + Phosphatidylethanolamine (dihexadec-9enoyl, n-C16:1) -> 2-Acyl-sn-glycero-3-phosphoethanolamine (n-C16:1) + H+ + Hexadecenoate (n-C16:1) in the periplasm. Phospholipase A1 (phosphatidylethanolamine, n-C16:1) (periplasm), no gene assigned.
- H2O + Phosphatidylethanolamine (dioctadec-11-enoyl, n-C18:1) -> 2-Acyl-sn-glycero-3-phosphoethanolamine (n-C18:1) + H+ + Octadecenoate (n-C18:1) in the periplasm. Phospholipase A1 (phosphatidylethanolamine, n-C18:1) (periplasm), no gene assigned.
- H2O + Phosphatidylethanolamine (dioctadecanoyl, n-C18:0) -> 1-Acyl-sn-glycero-3-phosphoethanolamine (n-C18:0) + H+ + Octadecanoate (n-C18:0) in the periplasm. Phospholipase A2 (phosphatidylethanolamine, n-C18:0) (periplasm), no gene assigned.
- 1-Acyl-sn-glycero-3-phosphoethanolamine (n-C18:0) + H2O -> Sn-Glycero-3-phosphoethanolamine + H+ + Octadecanoate (n-C18:0) in the periplasm. Lysophospholipase L1 (2-acylglycerophosphoethanolamine, n-C18:0) (periplasm), encoded by WP_028169673.1.

Genes: WP_014497557.1, WP_014494783.1, QIH94_RS25270, QIH94_RS04155, WP_014494714.1, QIH94_RS18100, WP_014495694.1, QIH94_RS27005, WP_043900402.1, WP_014493380.1, WP_014490734.1, WP_014492451.1, WP_014492977.1, WP_028169891.1, WP_014495011.1, WP_028169673.1, WP_014491799.1, WP_014492437.1, WP_028170638.1, pgsA, QIH94_RS25070, WP_014492927.1, QIH94_RS26925, WP_014496131.1